Cysteine and methionine metabolism in Corynebacterium ureicelerivorans
Subsystem of KBase model GCF_000747315.1, a genome-scale metabolic model of Corynebacterium ureicelerivorans. It holds 13 reactions and 10 genes.
The model file names no subsystems; reactions are grouped by the subsystem or pathway that their identifiers have in BiGG, VMH, KEGG or MetaCyc, so a group may be only a fragment of its pathway.

1. acetyl-CoA:L-serine O-acetyltransferase (rxn00423_c0), EC 2.3.1.30
   Acetyl-CoA + L-Serine => CoA + O-Acetyl-L-serine  (cytosol)
   Genes: CUREI_RS09135
   KEGG R00586

2. O3-acetyl-L-serine:hydrogen-sulfide 2-amino-2-carboxyethyltransferase (rxn00649_c0), EC 2.5.1.47, 2.5.1.65
   H2S + O-Acetyl-L-serine => Acetate + L-Cysteine  (cytosol)
   Genes: CUREI_RS09130 and CUREI_RS05315
   KEGG R00897

3. L-Cysteine hydrogen-sulfide-lyase (deaminating; pyruvate-forming) (rxn00566_c0), EC 4.1.99.1, 4.4.1.1, 4.4.1.28
   H2O + L-Cysteine => NH3 + Pyruvate + H+ + H2S  (cytosol)
   Genes: CUREI_RS08810
   KEGG R00782

4. O-acetyl-L-homoserine:hydrogen sulfide S-(3-amino-3-carboxypropyl)transferase (rxn00952_c0), EC 2.5.1.49, 4.2.99.10
   H2S + O-Acetyl-L-homoserine => Acetate + Homocysteine  (cytosol)
   KEGG R01287

5. 5-Methyltetrahydropteroyltri-L-glutamate:L-homocysteine S-methyltransferase (rxn03052_c0), EC 2.1.1.14
   Homocysteine + 5-Methyltetrahydropteroyltri-L-glutamate <=> L-Methionine + Tetrahydropteroyltri-L-glutamate  (cytosol)
   Genes: CUREI_RS00140
   KEGG R04405

6. ATP:L-methionine S-adenosyltransferase (rxn00126_c0), EC 2.5.1.6
   H2O + ATP + L-Methionine => Phosphate + PPi + S-Adenosyl-L-methionine + H+  (cytosol)
   Genes: CUREI_RS06365
   KEGG R00177

7. S-adenosyl-L-methionine carboxy-lyase [(5-deoxy-5-adenosyl)(3-aminopropyl)methylsulfonium-forming] (rxn00127_c0), EC 4.1.1.50
   S-Adenosyl-L-methionine + H+ => CO2 + S-Adenosylmethioninamine  (cytosol)
   KEGG R00178

8. S-Adenosylmethioninamine:putrescine 3-aminopropyltransferase (rxn01406_c0), EC 2.5.1.16
   Putrescine + S-Adenosylmethioninamine => H+ + 5-Methylthioadenosine + Spermidine  (cytosol)
   Genes: CUREI_RS04450
   KEGG R01920

9. Methylthioadenosine methylthioribohydrolase (rxn01021_c0), EC 3.2.2.16, 3.2.2.9
   H2O + 5-Methylthioadenosine <=> Adenine + 5-Methylthio-D-ribose  (cytosol)
   Genes: CUREI_RS09940
   KEGG R01401

10. S-Adenosyl-L-homocysteine homocysteinylribohydrolase (rxn00143_c0), EC 3.2.2.9
   H2O + S-Adenosyl-homocysteine <=> Adenine + S-Ribosylhomocysteine  (cytosol)
   Genes: CUREI_RS09940
   KEGG R00194

11. L-methionine:oxidized-thioredoxin S-oxidoreductase (rxn06077_c0), EC 1.8.4.13, 1.8.4.14
   H2O + L-Methionine + trdox <=> L-Methionine S-oxide + trdrd  (cytosol)
   Genes: CUREI_RS10510
   KEGG R02025

12. 5-Methyltetrahydrofolate:L-homocysteine S-methyltransferase (rxn00693_c0), EC 2.1.1.13
   Homocysteine + 5-Methyltetrahydrofolate => L-Methionine + Tetrahydrofolate  (cytosol)
   KEGG R00946

13. Acetyl-CoA:L-homoserine O-acetyltransferase (rxn01303_c0), EC 2.3.1.31
   Acetyl-CoA + L-Homoserine => CoA + O-Acetyl-L-homoserine  (cytosol)
   Genes: CUREI_RS02030
   KEGG R01776

Genes: CUREI_RS09135, CUREI_RS09940, CUREI_RS09130, CUREI_RS05315, CUREI_RS00140, CUREI_RS08810, CUREI_RS06365, CUREI_RS10510, CUREI_RS02030, CUREI_RS04450